One subsystem of GCA_029023785.1 (dienerlab/2026_strain_course), a genome-scale metabolic model of an organism or community that the file does not name: 26 reactions and 4 genes.

1. Adenosine 5'-monophosphate phosphohydrolase, EC 3.1.3.5
   H2O + AMP → Phosphate + Adenosine  (cytosol)
   Genes: CP118955_1_1902

2. Adenosine:phosphate alpha-D-ribosyltransferase, EC 2.4.2.1
   Phosphate + Adenosine ⇌ Adenine + Ribose 1-phosphate  (cytosol)
   Genes: CP118955_1_48 or CP118955_1_49

3. Deoxyadenosine:orthophosphate ribosyltransferase, EC 2.4.2.1
   Phosphate + Deoxyadenosine ⇌ Adenine + deoxyribose-1-phosphate  (cytosol)
   Genes: CP118955_1_48 or CP118955_1_49

4. Deoxyguanosine:orthophosphate ribosyltransferase, EC 2.4.2.2, 2.4.2.4
   Phosphate + Deoxyguanosine ⇌ Guanine + deoxyribose-1-phosphate  (cytosol)
   Genes: CP118955_1_40 or CP118955_1_48 or CP118955_1_49

5. guanosine:phosphate alpha-D-ribosyltransferase, EC 2.4.2.1
   Phosphate + Guanosine ⇌ Ribose 1-phosphate + Guanine  (cytosol)
   Genes: CP118955_1_48 or CP118955_1_49

6. inosine:phosphate alpha-D-ribosyltransferase, EC 2.4.2.1
   Phosphate + Inosine ⇌ Ribose 1-phosphate + HYXN  (cytosol)
   Genes: CP118955_1_48 or CP118955_1_49

7. Deoxyinosine:orthophosphate ribosyltransferase, EC 2.4.2.2, 2.4.2.4
   Phosphate + Deoxyinosine ⇌ HYXN + deoxyribose-1-phosphate  (cytosol)
   Genes: CP118955_1_40 or CP118955_1_48 or CP118955_1_49

8. deoxyuridine:orthophosphate 2-deoxy-D-ribosyltransferase, EC 2.4.2.2, 2.4.2.4
   Phosphate + Deoxyuridine ⇌ Uracil + deoxyribose-1-phosphate  (cytosol)
   Genes: CP118955_1_40 or CP118955_1_48 or CP118955_1_49

9. purine-nucleoside:phosphate ribosyltransferase, EC 2.4.2.1
   Phosphate + Nebularine ⇌ Ribose 1-phosphate + Purine  (cytosol)
   Genes: CP118955_1_48 or CP118955_1_49

10. Cytidine-5'-monophosphate phosphohydrolase, EC 3.1.3.5
   H2O + CMP → Phosphate + Cytidine  (cytosol)
   Genes: CP118955_1_1902

11. Uridine 5'-monophosphate phosphohydrolase, EC 3.1.3.5
   H2O + UMP → Phosphate + Uridine  (cytosol)
   Genes: CP118955_1_1902

12. Inosine 5'-monophosphate phosphohydrolase, EC 3.1.3.5
   H2O + IMP → Phosphate + Inosine  (cytosol)
   Genes: CP118955_1_1902

13. Guanosine 5'-monophosphate phosphohydrolase, EC 3.1.3.5
   H2O + GMP → Phosphate + Guanosine  (cytosol)
   Genes: CP118955_1_1902

14. Thymidylate 5'-phosphohydrolase, EC 3.1.3.5
   H2O + dTMP → Phosphate + Thymidine  (cytosol)
   Genes: CP118955_1_1902

15. 2'-Deoxycytidine 5'-monophosphate phosphohydrolase, EC 3.1.3.5
   H2O + dCMP → Phosphate + Deoxycytidine  (cytosol)
   Genes: CP118955_1_1902

16. 2'-Deoxyguanosine 5'-monophosphate phosphohydrolase, EC 3.1.3.5
   H2O + dGMP → Phosphate + Deoxyguanosine  (cytosol)
   Genes: CP118955_1_1902

17. 2'-Deoxyadenosine 5'-monophosphate phosphohydrolase, EC 3.1.3.5
   H2O + dAMP → Phosphate + Deoxyadenosine  (cytosol)
   Genes: CP118955_1_1902

18. 2'-Deoxyuridine 5'-monophosphate phosphohydrolase, EC 3.1.3.5
   H2O + dUMP → Phosphate + Deoxyuridine  (cytosol)
   Genes: CP118955_1_1902

19. Nicotinamide ribonucleotide phosphohydrolase, EC 3.1.3.5
   H2O + Nicotinamide ribonucleotide → Phosphate + N-Ribosylnicotinamide  (cytosol)
   Genes: CP118955_1_1902

20. N-Ribosylnicotinamide:orthophosphate ribosyltransferase, EC 2.4.2.1
   Phosphate + N-Ribosylnicotinamide → H+ + Ribose 1-phosphate + Nicotinamide  (cytosol)
   Genes: CP118955_1_48 or CP118955_1_49

21. Xanthosine 5'-phosphate phosphohydrolase, EC 3.1.3.5
   H2O + XMP → Phosphate + Xanthosine  (cytosol)
   Genes: CP118955_1_1902

22. Xanthosine:orthophosphate ribosyltransferase, EC 2.4.2.1
   Phosphate + Xanthosine → Ribose 1-phosphate + XAN  (cytosol)
   Genes: CP118955_1_48 or CP118955_1_49

23. Nicotinate D-ribonucleotide phosphohydrolase, EC 3.1.3.5
   H2O + Nicotinate ribonucleotide → Phosphate + Nicotinate D-ribonucleoside  (cytosol)
   Genes: CP118955_1_1902

24. Nicotinate D-ribonucleoside:orthophosphate ribosyltransferase, EC 2.4.2.1
   Phosphate + Nicotinate D-ribonucleoside → H+ + Ribose 1-phosphate + Niacin  (cytosol)
   Genes: CP118955_1_48 or CP118955_1_49

25. 5'-ribonucleotide phosphohydrolase, EC 3.1.3.5
   H2O + 5'-Ribonucleotide → Phosphate + H+ + Ribonucleoside  (cytosol)
   Genes: CP118955_1_1902

26. 5'-nucleotidase (dIMP), EC 3.1.3.5
   H2O + dIMP → Phosphate + Deoxyinosine  (cytosol)
   Genes: CP118955_1_1902

Genes: CP118955_1_1902, CP118955_1_48, CP118955_1_49, CP118955_1_40

Subsystem: guanosine nucleotides degradation III